Metabolic pathways - Mycobacterium avium 104 (part 5 of 9)
KEGG pathway mav01100
Organism: Mycobacterium avium 104 (Prokaryotes > Bacteria > Actinomycetota > Mycobacterium)
The steps and any description are KEGG's general ones. This genome's genes are matched to them by orthology.

Riboflavin biosynthesis, plants and bacteria, GTP => riboflavin/FMN/FAD (module M00125, partly present):
Step 2: 2,5-Diamino-6-(5-phospho-D-ribosylamino)pyrimidin-4(3H)-one <=> 5-Amino-6-(5'-phosphoribosylamino)uracil. 2,5-Diamino-6-(5-phospho-D-ribosylamino)pyrimidin-4(3H)-one + H2O <=> 5-Amino-6-(5'-phosphoribosylamino)uracil + Ammonia (R03459, EC 3.5.4.26). Catalysed by diaminohydroxyphosphoribosylaminopyrimidine deaminase / 5-amino-6-(5-phosphoribosylamino)uracil reductase: ribD (MAV_3368).
Step 3: 5-Amino-6-(5'-phosphoribosylamino)uracil <=> 5-Amino-6-(5'-phospho-D-ribitylamino)uracil. 5-Amino-6-(5'-phospho-D-ribitylamino)uracil + NADP+ <=> 5-Amino-6-(5'-phosphoribosylamino)uracil + NADPH + H+ (R03458, EC 1.1.1.193). Catalysed by diaminohydroxyphosphoribosylaminopyrimidine deaminase / 5-amino-6-(5-phosphoribosylamino)uracil reductase: ribD.
Step 4: 5-Amino-6-(5'-phospho-D-ribitylamino)uracil <=> 5-Amino-6-(1-D-ribitylamino)uracil. Reaction R07280. No gene is listed for this step.
Step 5: New starting compound: D-Ribulose 5-phosphate <=> L-3,4-Dihydroxybutan-2-one 4-phosphate. D-Ribulose 5-phosphate <=> L-3,4-Dihydroxybutan-2-one 4-phosphate + Formate (R07281, EC 4.1.99.12). Catalysed by 3,4-dihydroxy 2-butanone 4-phosphate synthase / GTP cyclohydrolase II: MAV_3365.
Step 6: 5-Amino-6-(1-D-ribitylamino)uracil + L-3,4-Dihydroxybutan-2-one 4-phosphate <=> 6,7-Dimethyl-8-(D-ribityl)lumazine. 5-Amino-6-(1-D-ribitylamino)uracil + L-3,4-Dihydroxybutan-2-one 4-phosphate <=> 6,7-Dimethyl-8-(D-ribityl)lumazine + 2 H2O + Orthophosphate (R04457, EC 2.5.1.78). Catalysed by 6,7-dimethyl-8-ribityllumazine synthase: ribE (MAV_3364).
Step 7: 6,7-Dimethyl-8-(D-ribityl)lumazine <=> Riboflavin. 2 6,7-Dimethyl-8-(D-ribityl)lumazine <=> Riboflavin + 5-Amino-6-(1-D-ribitylamino)uracil (R00066, EC 2.5.1.9). Catalysed by riboflavin synthase: ribE (MAV_3366).
Step 8: Riboflavin <=> FMN. ATP + Riboflavin <=> ADP + FMN (R00549, EC 2.7.1.26). Catalysed by riboflavin kinase / FMN adenylyltransferase: ribF (MAV_3678).
Step 9: FMN <=> FAD. ATP + FMN <=> Diphosphate + FAD (R00161, EC 2.7.7.2). Catalysed by riboflavin kinase / FMN adenylyltransferase: ribF.

Leucine degradation, leucine => acetoacetate + acetyl-CoA (module M00036, partly present):
Step 1: L-Leucine <=> 4-Methyl-2-oxopentanoate. L-Leucine + 2-Oxoglutarate <=> 4-Methyl-2-oxopentanoate + L-Glutamate (R01090, EC 2.6.1.42). Catalysed by branched-chain amino acid aminotransferase: ilvE.
Step 2: 4-Methyl-2-oxopentanoate + Enzyme N6-(lipoyl)lysine => [Dihydrolipoyllysine-residue (2-methylpropanoyl)transferase] S-(3-methylbutanoyl)dihydrolipoyllysine. 4-Methyl-2-oxopentanoate + Thiamin diphosphate <=> 3-Methyl-1-hydroxybutyl-ThPP + CO2 (R07601, EC 1.2.4.4). Catalysed by 2-oxoisovalerate dehydrogenase E1 component subunit alpha: MAV_1675; 2-oxoisovalerate dehydrogenase E1 component subunit beta: MAV_1676. Then: 3-Methyl-1-hydroxybutyl-ThPP + Enzyme N6-(lipoyl)lysine <=> [Dihydrolipoyllysine-residue (2-methylpropanoyl)transferase] S-(3-methylbutanoyl)dihydrolipoyllysine + Thiamin diphosphate (R07602, EC 1.2.4.4). Catalysed by 2-oxoisovalerate dehydrogenase E1 component subunit alpha: MAV_1675; 2-oxoisovalerate dehydrogenase E1 component subunit beta: MAV_1676.
Step 3: [Dihydrolipoyllysine-residue (2-methylpropanoyl)transferase] S-(3-methylbutanoyl)dihydrolipoyllysine <=> 3-Methylbutanoyl-CoA + Enzyme N6-(dihydrolipoyl)lysine. 3-Methylbutanoyl-CoA + Enzyme N6-(dihydrolipoyl)lysine <=> CoA + [Dihydrolipoyllysine-residue (2-methylpropanoyl)transferase] S-(3-methylbutanoyl)dihydrolipoyllysine (R04097, EC 2.3.1.168). Catalysed by 2-oxoisovalerate dehydrogenase E2 component (dihydrolipoyl transacylase): MAV_1677.
Step 4: Enzyme N6-(dihydrolipoyl)lysine <=> Enzyme N6-(lipoyl)lysine. Reaction R07618 (lpdA), as in step 6 of module M00009.
Step 5: From the product of step 3: 3-Methylbutanoyl-CoA <=> 3-Methylcrotonyl-CoA. 3-Methylbutanoyl-CoA + FAD <=> 3-Methylcrotonyl-CoA + FADH2 (R04095, EC 1.3.8.7). Catalysed by acyl-CoA dehydrogenase: MAV_0039, MAV_1091, MAV_1813, MAV_1896, MAV_2553, MAV_2606, MAV_2703, MAV_3944, MAV_4019, MAV_4027, MAV_4939, MAV_5144, MAV_5173.
Step 6: 3-Methylcrotonyl-CoA <=> 3-Methylglutaconyl-CoA. ATP + 3-Methylcrotonyl-CoA + HCO3- <=> ADP + Orthophosphate + 3-Methylglutaconyl-CoA (R04138, EC 6.4.1.4). Catalysed by 3-methylcrotonyl-CoA carboxylase alpha subunit: MAV_1671; 3-methylcrotonyl-CoA carboxylase beta subunit: MAV_1670.
Step 7: 3-Methylglutaconyl-CoA <=> (S)-3-Hydroxy-3-methylglutaryl-CoA. Reaction R02085. No gene is listed for this step.
Step 8: (S)-3-Hydroxy-3-methylglutaryl-CoA <=> Acetoacetate. (S)-3-Hydroxy-3-methylglutaryl-CoA <=> Acetyl-CoA + Acetoacetate (R01360, EC 4.1.3.4). Catalysed by hydroxymethylglutaryl-CoA lyase: MAV_4025.

Menaquinone biosynthesis, chorismate (+ polyprenyl-PP) => menaquinol (module M00116, partly present):
Step 1: Chorismate <=> Isochorismate (R01717, EC 5.4.4.2). Catalysed by isochorismate synthase: MAV_4163.
Step 2: Isochorismate <=> 2-Succinyl-5-enolpyruvyl-6-hydroxy-3-cyclohexene-1-carboxylate. Isochorismate + 2-Oxoglutarate <=> 2-Succinyl-5-enolpyruvyl-6-hydroxy-3-cyclohexene-1-carboxylate + CO2 (R08165, EC 2.2.1.9). Catalysed by 2-succinyl-5-enolpyruvyl-6-hydroxy-3-cyclohexene-1-carboxylate synthase: MAV_4588.
Step 3: 2-Succinyl-5-enolpyruvyl-6-hydroxy-3-cyclohexene-1-carboxylate <=> (1R,6R)-6-Hydroxy-2-succinylcyclohexa-2,4-diene-1-carboxylate. Reaction R08166. No gene is listed for this step.
Step 4: (1R,6R)-6-Hydroxy-2-succinylcyclohexa-2,4-diene-1-carboxylate <=> 2-Succinylbenzoate. 2-Succinylbenzoate + H2O <=> (1R,6R)-6-Hydroxy-2-succinylcyclohexa-2,4-diene-1-carboxylate (R04031, EC 4.2.1.113). Catalysed by o-succinylbenzoate synthase: MAV_4590.
Step 5: 2-Succinylbenzoate <=> 2-Succinylbenzoyl-CoA. ATP + 2-Succinylbenzoate + CoA <=> AMP + Diphosphate + 2-Succinylbenzoyl-CoA (R04030, EC 6.2.1.26). Catalysed by o-succinylbenzoate---CoA ligase: MAV_4602.
Step 6: 2-Succinylbenzoyl-CoA <=> 1,4-Dihydroxy-2-naphthoyl-CoA. 2-Succinylbenzoyl-CoA <=> 1,4-Dihydroxy-2-naphthoyl-CoA + H2O (R07263, EC 4.1.3.36). Catalysed by naphthoate synthase: menB (MAV_4596).
Step 7: 1,4-Dihydroxy-2-naphthoyl-CoA <=> 1,4-Dihydroxy-2-naphthoate. 1,4-Dihydroxy-2-naphthoyl-CoA + H2O <=> 1,4-Dihydroxy-2-naphthoate + CoA (R07262, EC 3.1.2.28). Catalysed by 1,4-dihydroxy-2-naphthoyl-CoA hydrolase: MAV_2868.
Step 8: 1,4-Dihydroxy-2-naphthoate + all-trans-Polyprenyl diphosphate <=> Demethylmenaquinol. all-trans-Polyprenyl diphosphate + 1,4-Dihydroxy-2-naphthoate <=> Demethylmenaquinol + Diphosphate + CO2 (R10757, EC 2.5.1.74). Catalysed by 1,4-dihydroxy-2-naphthoate polyprenyltransferase: menA (MAV_4611).
Step 9: Demethylmenaquinol <=> Menaquinol. Demethylmenaquinol + S-Adenosyl-L-methionine <=> Menaquinol + S-Adenosyl-L-homocysteine (R09736, EC 2.1.1.163). Catalysed by demethylmenaquinone methyltransferase / 2-methoxy-6-polyprenyl-1,4-benzoquinol methylase: MAV_4584.

Heme biosynthesis, bacteria, glutamyl-tRNA => coproporphyrin III => heme (module M00926, partly present):
Step 1: L-Glutamyl-tRNA(Glu) <=> (S)-4-Amino-5-oxopentanoate. Reaction R04109 (hemA), as in step 1 of module M00846.
Step 2: (S)-4-Amino-5-oxopentanoate <=> 5-Aminolevulinate. Reaction R02272 (hemL), as in step 2 of module M00846.
Step 3: 5-Aminolevulinate <=> Porphobilinogen. Reaction R00036 (hemB), as in step 3 of module M00846.
Step 4: Porphobilinogen <=> Hydroxymethylbilane. Reaction R00084 (hemC), as in step 4 of module M00846.
Step 5: Hydroxymethylbilane <=> Uroporphyrinogen III. Reaction R03165 (MAV_4900, hemD), as in step 5 of module M00846.
Step 6: Uroporphyrinogen III <=> Coproporphyrinogen III. Uroporphyrinogen III <=> Coproporphyrinogen III + 4 CO2 (R03197, EC 4.1.1.37). Catalysed by uroporphyrinogen decarboxylase: hemE (MAV_3573).
Step 7: Coproporphyrinogen III <=> Coproporphyrin III. Reaction R04178. No gene is listed for this step.
Step 8: Coproporphyrin III <=> Fe-coproporphyrin III. Fe-coproporphyrin III + 2 H+ <=> Coproporphyrin III + Fe2+ (R11329, EC 4.99.1.9). Catalysed by protoporphyrin/coproporphyrin ferrochelatase: hemH (MAV_3293).
Step 9: Fe-coproporphyrin III <=> Heme. Fe-coproporphyrin III + 2 Hydrogen peroxide <=> Heme + 2 CO2 + 4 H2O (R11522, EC 1.3.98.5). Catalysed by hydrogen peroxide-dependent heme synthase: MAV_3571.

Thiamine biosynthesis, prokaryotes, AIR (+ DXP/glycine) => TMP/TPP (module M00895, partly present):
Step 1: Sulfur-carrier protein <=> Adenylyl-[sulfur-carrier protein]. Reaction R07459. No gene is listed for this step.
Step 2: Adenylyl-[sulfur-carrier protein] <=> Thiocarboxy-[sulfur-carrier protein]. [Enzyme]-S-sulfanylcysteine + Adenylyl-[sulfur-carrier protein] + Reduced acceptor <=> AMP + Thiocarboxy-[sulfur-carrier protein] + [Enzyme]-cysteine + Acceptor (R07461, EC 2.8.1.4). Catalysed by tRNA uracil 4-sulfurtransferase: thiI (MAV_2717).
Step 3: New starting compound: Glycine <=> Iminoglycine. Glycine + Oxygen <=> Iminoglycine + Hydrogen peroxide (R07463, EC 1.4.3.19). Catalysed by glycine oxidase: thiO (MAV_4746).
Step 4: 1-Deoxy-D-xylulose 5-phosphate + Iminoglycine + Thiocarboxy-[sulfur-carrier protein] <=> 2-[(2R,5Z)-2-Carboxy-4-methylthiazol-5(2H)-ylidene]ethyl phosphate. 1-Deoxy-D-xylulose 5-phosphate + Iminoglycine + Thiocarboxy-[sulfur-carrier protein] <=> 2-[(2R,5Z)-2-Carboxy-4-methylthiazol-5(2H)-ylidene]ethyl phosphate + Sulfur-carrier protein + 2 H2O (R10247, EC 2.8.1.10). Catalysed by thiazole synthase: thiG (MAV_4744).
Step 5: 2-[(2R,5Z)-2-Carboxy-4-methylthiazol-5(2H)-ylidene]ethyl phosphate <=> 2-(2-Carboxy-4-methylthiazol-5-yl)ethyl phosphate. Reaction R09977. No gene is listed for this step.
Step 6: New starting compound: Aminoimidazole ribotide <=> 4-Amino-2-methyl-5-(phosphooxymethyl)pyrimidine. Aminoimidazole ribotide + S-Adenosyl-L-methionine <=> 4-Amino-2-methyl-5-(phosphooxymethyl)pyrimidine + 5'-Deoxyadenosine + L-Methionine + Formate + CO (R03472, EC 4.1.99.17). Catalysed by phosphomethylpyrimidine synthase: thiC (MAV_4731).
Step 7: 4-Amino-2-methyl-5-(phosphooxymethyl)pyrimidine <=> 4-Amino-5-hydroxymethyl-2-methylpyrimidine diphosphate. ATP + 4-Amino-2-methyl-5-(phosphooxymethyl)pyrimidine <=> ADP + 4-Amino-5-hydroxymethyl-2-methylpyrimidine diphosphate (R04509, EC 2.7.4.7). Catalysed by hydroxymethylpyrimidine/phosphomethylpyrimidine kinase: thiD (MAV_4732).
Step 8: 4-Amino-5-hydroxymethyl-2-methylpyrimidine diphosphate + 2-(2-Carboxy-4-methylthiazol-5-yl)ethyl phosphate <=> Thiamin monophosphate. 4-Amino-5-hydroxymethyl-2-methylpyrimidine diphosphate + 2-(2-Carboxy-4-methylthiazol-5-yl)ethyl phosphate <=> Thiamin monophosphate + Diphosphate + CO2 (R10712, EC 2.5.1.3). Catalysed by thiamine-phosphate pyrophosphorylase: thiE (MAV_4748).
Step 9: Thiamin monophosphate <=> Thiamin diphosphate. ATP + Thiamin monophosphate <=> ADP + Thiamin diphosphate (R00617, EC 2.7.4.16). Catalysed by thiamine-monophosphate kinase: thiL (MAV_3829).

Shikimate pathway, phosphoenolpyruvate + erythrose-4P => chorismate (module M00022, partly present):
Step 1: Phosphoenolpyruvate + D-Erythrose 4-phosphate <=> 2-Dehydro-3-deoxy-D-arabino-heptonate 7-phosphate. Phosphoenolpyruvate + D-Erythrose 4-phosphate + H2O <=> 2-Dehydro-3-deoxy-D-arabino-heptonate 7-phosphate + Orthophosphate (R01826, EC 2.5.1.54). Catalysed by 3-deoxy-7-phosphoheptulonate synthase: MAV_2007, MAV_2317.
Step 2: 2-Dehydro-3-deoxy-D-arabino-heptonate 7-phosphate <=> 3-Dehydroquinate. 2-Dehydro-3-deoxy-D-arabino-heptonate 7-phosphate <=> 3-Dehydroquinate + Orthophosphate (R03083, EC 4.2.3.4). Catalysed by 3-dehydroquinate synthase: aroB (MAV_3415).
Step 3: 3-Dehydroquinate <=> 3-Dehydroshikimate. 3-Dehydroquinate <=> 3-Dehydroshikimate + H2O (R03084, EC 4.2.1.10). Catalysed by 3-dehydroquinate dehydratase II: aroQ (MAV_3413).
Step 4: 3-Dehydroshikimate <=> Shikimate. Reaction R02413. No gene is listed for this step.
Step 5: Shikimate <=> Shikimate 3-phosphate. ATP + Shikimate <=> ADP + Shikimate 3-phosphate (R02412, EC 2.7.1.71). Catalysed by shikimate kinase: aroK (MAV_3416).
Step 6: Shikimate 3-phosphate <=> 5-O-(1-Carboxyvinyl)-3-phosphoshikimate. Phosphoenolpyruvate + Shikimate 3-phosphate <=> Orthophosphate + 5-O-(1-Carboxyvinyl)-3-phosphoshikimate (R03460, EC 2.5.1.19). Catalysed by 3-phosphoshikimate 1-carboxyvinyltransferase: aroA (MAV_4182).
Step 7: 5-O-(1-Carboxyvinyl)-3-phosphoshikimate <=> Chorismate. 5-O-(1-Carboxyvinyl)-3-phosphoshikimate <=> Chorismate + Orthophosphate (R01714, EC 4.2.3.5). Catalysed by chorismate synthase: aroC (MAV_3417).

Tryptophan biosynthesis, chorismate => tryptophan (module M00023, partly present):
Step 1: Chorismate <=> Anthranilate. Chorismate + Ammonia <=> Anthranilate + Pyruvate + H2O (R00985, EC 4.1.3.27). Catalysed by anthranilate synthase component I: trpE (MAV_3177). Alternatively: Chorismate + L-Glutamine <=> Anthranilate + Pyruvate + L-Glutamate (R00986, EC 4.1.3.27). Catalysed by anthranilate synthase component I: trpE.
Step 2: Anthranilate <=> N-(5-Phospho-D-ribosyl)anthranilate. N-(5-Phospho-D-ribosyl)anthranilate + Diphosphate <=> Anthranilate + 5-Phospho-alpha-D-ribose 1-diphosphate (R01073, EC 2.4.2.18). Catalysed by anthranilate phosphoribosyltransferase: trpD (MAV_2301).
Step 3: N-(5-Phospho-D-ribosyl)anthranilate <=> 1-(2-Carboxyphenylamino)-1-deoxy-D-ribulose 5-phosphate (R03509, EC 5.3.1.24). Catalysed by phosphoribosyl isomerase A: MAV_3183.
Step 4: 1-(2-Carboxyphenylamino)-1-deoxy-D-ribulose 5-phosphate <=> Indoleglycerol phosphate. 1-(2-Carboxyphenylamino)-1-deoxy-D-ribulose 5-phosphate <=> Indoleglycerol phosphate + CO2 + H2O (R03508, EC 4.1.1.48). Catalysed by indole-3-glycerol phosphate synthase: trpC (MAV_3175).
Step 5: Indoleglycerol phosphate <=> L-Tryptophan. L-Serine + Indoleglycerol phosphate <=> L-Tryptophan + D-Glyceraldehyde 3-phosphate + H2O (R02722, EC 4.2.1.20). Catalysed by tryptophan synthase alpha chain: trpA (MAV_3173); tryptophan synthase beta chain: trpB (MAV_3174).

De novo pyrimidine biosynthesis, glutamine (+ PRPP) => UMP (module M00051, partly present):
Step 1: L-Glutamine <=> Carbamoyl phosphate. Reaction R00575 (carB, carA), as in step 2 of module M00978.
Step 2: Carbamoyl phosphate <=> N-Carbamoyl-L-aspartate. Carbamoyl phosphate + L-Aspartate <=> Orthophosphate + N-Carbamoyl-L-aspartate (R01397, EC 2.1.3.2). Catalysed by aspartate carbamoyltransferase catalytic subunit: pyrB (MAV_3393).
Step 3: N-Carbamoyl-L-aspartate <=> (S)-Dihydroorotate. (S)-Dihydroorotate + H2O <=> N-Carbamoyl-L-aspartate (R01993, EC 3.5.2.3). Catalysed by dihydroorotase: MAV_3392.
Step 4: (S)-Dihydroorotate <=> Orotate. (S)-Dihydroorotate + Quinone <=> Orotate + Hydroquinone (R01868, EC 1.3.5.2). Catalysed by dihydroorotate dehydrogenase: pyrD (MAV_2353).
Step 5: Orotate + 5-Phospho-alpha-D-ribose 1-diphosphate <=> Orotidine 5'-phosphate. Orotidine 5'-phosphate + Diphosphate <=> Orotate + 5-Phospho-alpha-D-ribose 1-diphosphate (R01870, EC 2.4.2.10). Catalysed by orotate phosphoribosyltransferase: pyrE (MAV_4790).
Step 6: Orotidine 5'-phosphate <=> UMP. Orotidine 5'-phosphate <=> UMP + CO2 (R00965, EC 4.1.1.23). Catalysed by orotidine-5'-phosphate decarboxylase: pyrF (MAV_3388).

Trehalose biosynthesis, D-glucose-1P => trehalose (module M00565, partly present):
Step 1: D-Glucose 1-phosphate <=> ADP-glucose. Reaction R00948 (glgC), as in step 3 of module M00854.
Step 2: ADP-glucose <=> Amylose. Reaction R02421. No gene is listed for this step.
Step 3: Amylose <=> Starch. Reaction R02110 (MAV_3878), as in step 5 of module M00854.
Step 4: Starch <=> Maltodextrin. Starch + n H2O <=> (n+1) Maltodextrin (R11261, EC 3.2.1.68). Catalysed by isoamylase: glgX (MAV_3210), glgX (MAV_4100).
Step 5: Maltodextrin <=> 1-alpha-D-[(1->4)-alpha-D-Glucosyl](n-1)-alpha-D-glucopyranoside (R01824, EC 5.4.99.15). Catalysed by (1->4)-alpha-D-glucan 1-alpha-D-glucosylmutase: treY (MAV_3211).
Step 6: 1-alpha-D-[(1->4)-alpha-D-Glucosyl](n-1)-alpha-D-glucopyranoside <=> alpha,alpha-Trehalose. 1-alpha-D-[(1->4)-alpha-D-Glucosyl](n-1)-alpha-D-glucopyranoside + H2O <=> alpha,alpha-Trehalose + Maltodextrin (R11256, EC 3.2.1.141). Catalysed by maltooligosyltrehalose trehalohydrolase: treZ (MAV_3212).

Phenylalanine biosynthesis, chorismate => phenylpyruvate => phenylalanine (module M00024, partly present):
Step 1: Chorismate <=> Prephenate (R01715, EC 5.4.99.5). Catalysed by chorismate mutase: MAV_1069, MAV_2817.
Step 2: Prephenate <=> Phenylpyruvate. Prephenate <=> Phenylpyruvate + H2O + CO2 (R01373, EC 4.2.1.51). Catalysed by prephenate dehydratase: MAV_0188.
Step 3: Phenylpyruvate <=> L-Phenylalanine. L-Phenylalanine + 2-Oxoglutarate <=> Phenylpyruvate + L-Glutamate (R00694, EC 2.6.1.9). Catalysed by histidinol-phosphate aminotransferase: hisC, MAV_2208, MAV_4421.

Tyrosine biosynthesis, chorismate => HPP => tyrosine (module M00025, partly present):
Step 1: Chorismate <=> Prephenate. Reaction R01715 (MAV_1069, MAV_2817), as in step 1 of module M00024.
Step 2: Prephenate <=> 3-(4-Hydroxyphenyl)pyruvate. Prephenate + NAD+ <=> 3-(4-Hydroxyphenyl)pyruvate + CO2 + NADH + H+ (R01728, EC 1.3.1.12). Catalysed by prephenate dehydrogenase: MAV_0321.
Step 3: 3-(4-Hydroxyphenyl)pyruvate <=> L-Tyrosine. L-Tyrosine + 2-Oxoglutarate <=> 3-(4-Hydroxyphenyl)pyruvate + L-Glutamate (R00734, EC 2.6.1.9). Catalysed by histidinol-phosphate aminotransferase: hisC, MAV_2208, MAV_4421.

Methionine degradation (module M00035, partly present):
Step 1: L-Methionine <=> S-Adenosyl-L-methionine. Orthophosphate + Diphosphate + S-Adenosyl-L-methionine <=> ATP + L-Methionine + H2O (R00177, EC 2.5.1.6). Catalysed by S-adenosylmethionine synthetase: metK (MAV_3382).
Step 2: S-Adenosyl-L-methionine <=> S-Adenosyl-L-homocysteine. Reaction R04858. No gene is listed for this step.
Step 3: S-Adenosyl-L-homocysteine <=> L-Homocysteine. S-Adenosyl-L-homocysteine + H2O <=> Adenosine + L-Homocysteine (R00192, EC 3.13.2.1). Catalysed by adenosylhomocysteinase: ahcY (MAV_4211).
Step 4: L-Serine + L-Homocysteine <=> L-Cystathionine. Reaction R01290 (MAV_1201), as in step 1 of module M00338.

C1-unit interconversion, prokaryotes (module M00140, partly present):
Step 1: Tetrahydrofolate <=> 5,10-Methylenetetrahydrofolate. 5,10-Methylenetetrahydrofolate + Glycine + H2O <=> Tetrahydrofolate + L-Serine (R00945, EC 2.1.2.1). Catalysed by glycine hydroxymethyltransferase: glyA (MAV_1215).
Step 2: 5,10-Methylenetetrahydrofolate <=> 5,10-Methenyltetrahydrofolate. 5,10-Methylenetetrahydrofolate + NADP+ <=> 5,10-Methenyltetrahydrofolate + NADPH (R01220, EC 1.5.1.5). Catalysed by methylenetetrahydrofolate dehydrogenase (NADP+) / methenyltetrahydrofolate cyclohydrolase: MAV_4323.
Step 3: 5,10-Methenyltetrahydrofolate <=> 10-Formyltetrahydrofolate. 5,10-Methenyltetrahydrofolate + H2O <=> 10-Formyltetrahydrofolate + H+ (R01655, EC 3.5.4.9). Catalysed by methylenetetrahydrofolate dehydrogenase (NADP+) / methenyltetrahydrofolate cyclohydrolase: MAV_4323.
Step 4: 10-Formyltetrahydrofolate <=> Tetrahydrofolate. Reaction R00943. No gene is listed for this step.

Isoleucine biosynthesis, pyruvate => 2-oxobutanoate (module M00535, partly present):
Step 1: Pyruvate <=> (R)-2-Methylmalate. Reaction R07399. No gene is listed for this step.
Step 2: (R)-2-Methylmalate <=> 2-Methylmaleate. (R)-2-Methylmalate <=> 2-Methylmaleate + H2O (R03896, EC 4.2.1.35). Catalysed by 3-isopropylmalate/(R)-2-methylmalate dehydratase large subunit: MAV_1740, leuC; 3-isopropylmalate/(R)-2-methylmalate dehydratase small subunit: MAV_1739, leuD.
Step 3: 2-Methylmaleate <=> D-erythro-3-Methylmalate. 2-Methylmaleate + H2O <=> D-erythro-3-Methylmalate (R03898, EC 4.2.1.35). Catalysed by 3-isopropylmalate/(R)-2-methylmalate dehydratase large subunit: MAV_1740, leuC; 3-isopropylmalate/(R)-2-methylmalate dehydratase small subunit: MAV_1739, leuD.
Step 4: D-erythro-3-Methylmalate <=> 2-Oxobutanoate. 2-Oxobutanoate + CO2 + NADH + H+ <=> D-erythro-3-Methylmalate + NAD+ (R00994, EC 1.1.1.85). Catalysed by 3-isopropylmalate dehydrogenase: leuB.

Thiamine salvage pathway, HMP/HET => TMP (module M00899, partly present):
Step 1: 5-(2-Hydroxyethyl)-4-methylthiazole <=> 4-Methyl-5-(2-phosphooxyethyl)thiazole. Reaction R04448. No gene is listed for this step.
Step 2: New starting compound: 4-Amino-5-hydroxymethyl-2-methylpyrimidine <=> 4-Amino-2-methyl-5-(phosphooxymethyl)pyrimidine. ATP + 4-Amino-5-hydroxymethyl-2-methylpyrimidine <=> ADP + 4-Amino-2-methyl-5-(phosphooxymethyl)pyrimidine (R03471, EC 2.7.1.49). Catalysed by hydroxymethylpyrimidine/phosphomethylpyrimidine kinase: thiD.
Step 3: 4-Amino-2-methyl-5-(phosphooxymethyl)pyrimidine <=> 4-Amino-5-hydroxymethyl-2-methylpyrimidine diphosphate. Reaction R04509 (thiD), as in step 7 of module M00895.
Step 4: 4-Amino-5-hydroxymethyl-2-methylpyrimidine diphosphate + 4-Methyl-5-(2-phosphooxyethyl)thiazole <=> Thiamin monophosphate. 4-Amino-5-hydroxymethyl-2-methylpyrimidine diphosphate + 4-Methyl-5-(2-phosphooxyethyl)thiazole <=> Diphosphate + Thiamin monophosphate (R03223, EC 2.5.1.3). Catalysed by thiamine-phosphate pyrophosphorylase: thiE.

GDP-DDmanHep biosynthesis, sedoheptulose-7P => GDP-DDmanHep (module M01028, partly present):
Step 1: Sedoheptulose 7-phosphate <=> D-glycero-alpha-D-manno-Heptose 7-phosphate (R09769, EC 5.3.1.28). Catalysed by D-sedoheptulose 7-phosphate isomerase: gmhA (MAV_1119), gmhA (MAV_4088).
Step 2: D-glycero-alpha-D-manno-Heptose 7-phosphate <=> D-glycero-alpha-D-manno-Heptose 1,7-bisphosphate. D-glycero-alpha-D-manno-Heptose 7-phosphate + ATP <=> D-glycero-alpha-D-manno-Heptose 1,7-bisphosphate + ADP (R09770, EC 2.7.1.168). Catalysed by D-glycero-alpha-D-manno-heptose-7-phosphate kinase: MAV_1118.
Step 3: D-glycero-alpha-D-manno-Heptose 1,7-bisphosphate <=> D-glycero-alpha-D-manno-Heptose 1-phosphate. D-glycero-alpha-D-manno-Heptose 1,7-bisphosphate + H2O <=> D-glycero-alpha-D-manno-Heptose 1-phosphate + Orthophosphate (R09771, EC 3.1.3.83). Catalysed by D-glycero-D-manno-heptose 1,7-bisphosphate phosphatase: MAV_1120.
Step 4: D-glycero-alpha-D-manno-Heptose 1-phosphate <=> GDP-D-glycero-alpha-D-manno-heptose. Reaction R09772. No gene is listed for this step.

Polyamine biosynthesis, arginine => agmatine => putrescine => spermidine (module M00133, partly present):
Step 1: L-Arginine <=> Agmatine. L-Arginine <=> Agmatine + CO2 (R00566, EC 4.1.1.19). Catalysed by arginine decarboxylase: MAV_2031.
Step 2: Agmatine <=> Putrescine. Reaction R01157. No gene is listed for this step.
Step 3: New starting compound: S-Adenosyl-L-methionine <=> S-Adenosylmethioninamine. Reaction R00178. No gene is listed for this step.
Step 4: S-Adenosylmethioninamine + Putrescine <=> Spermidine. S-Adenosylmethioninamine + Putrescine <=> 5'-Methylthioadenosine + Spermidine (R01920, EC 2.5.1.16). Catalysed by spermidine synthase: MAV_3480.

GABA biosynthesis, eukaryotes, putrescine => GABA (module M00135, partly present):
Step 1: Putrescine <=> N-Acetylputrescine. Reaction R01156. No gene is listed for this step.
Step 2: N-Acetylputrescine <=> N4-Acetylaminobutanal. N-Acetylputrescine + H2O + Oxygen <=> N4-Acetylaminobutanal + Ammonia + Hydrogen peroxide (R04025, EC 1.4.3.4). Catalysed by monoamine oxidase: MAV_4062.
Step 3: N4-Acetylaminobutanal <=> 4-Acetamidobutanoate. N4-Acetylaminobutanal + NAD+ + H2O <=> 4-Acetamidobutanoate + NADH + H+ (R05050, EC 1.2.1.3). Catalysed by aldehyde dehydrogenase (NAD+): MAV_0713, MAV_0944, MAV_1275, MAV_1340, MAV_1643, MAV_1825, MAV_1922, MAV_1944, MAV_2564, MAV_2647, MAV_4946, MAV_5095, MAV_5147, MAV_5202.
Step 4: 4-Acetamidobutanoate <=> 4-Aminobutanoate. Reaction R01987. No gene is listed for this step.

Further reactions:
(25R)-3alpha,7alpha,12alpha-Trihydroxy-5beta-cholestan-26-oyl-CoA <=> (25S)-3alpha,7alpha,12alpha-Trihydroxy-5beta-cholestan-26-oyl-CoA (R08734, EC 5.1.99.4). Catalysed by alpha-methylacyl-CoA racemase: MAV_0976, MAV_1284, MAV_1893, MAV_2653.
(25R)-3alpha,7alpha-Dihydroxy-5beta-cholestanoyl-CoA <=> (25S)-3alpha,7alpha-Dihydroxy-5beta-cholestanoyl-CoA (R08739, EC 5.1.99.4). Catalysed by alpha-methylacyl-CoA racemase: MAV_0976, MAV_1284, MAV_1893, MAV_2653.
Obtusifoliol <=> 4alpha-Methyl-5alpha-ergosta-8,14,24(28)-trien-3beta-ol. Obtusifoliol + 3 [Reduced NADPH---hemoprotein reductase] + 3 Oxygen <=> 4alpha-Methyl-5alpha-ergosta-8,14,24(28)-trien-3beta-ol + Formate + 3 [Oxidized NADPH---hemoprotein reductase] + 4 H2O (R05731, EC 1.14.14.154). Catalysed by sterol 14alpha-demethylase: MAV_0708.
3-Hydroxypropionyl-CoA <=> Propenoyl-CoA. 3-Hydroxypropionyl-CoA <=> Propenoyl-CoA + H2O (R03045, EC 4.2.1.17). Catalysed by enoyl-CoA hydratase: MAV_1195, MAV_1678, MAV_3307, MAV_3904; 3-hydroxyacyl-CoA dehydrogenase / enoyl-CoA hydratase / 3-hydroxybutyryl-CoA epimerase: MAV_0981, MAV_2701.
2-Methylfumaryl-CoA <=> 3-Methylfumaryl-CoA (R09283, EC 5.4.1.3). Catalysed by 2-methylfumaryl-CoA isomerase: MAV_1574.
Lanosterol <=> 4,4-Dimethyl-5alpha-cholesta-8,14,24-trien-3beta-ol. Lanosterol + 3 [Reduced NADPH---hemoprotein reductase] + 3 Oxygen <=> 4,4-Dimethyl-5alpha-cholesta-8,14,24-trien-3beta-ol + Formate + 3 [Oxidized NADPH---hemoprotein reductase] + 4 H2O (R05640, EC 1.14.14.154). Catalysed by sterol 14alpha-demethylase: MAV_0708.
OPC8-CoA <=> trans-2-Enoyl-OPC8-CoA. OPC8-CoA + FAD <=> trans-2-Enoyl-OPC8-CoA + FADH2 (R07888, EC 1.3.3.6). Catalysed by acyl-CoA oxidase: MAV_2078.
3-Oxo-OPC8-CoA <=> OPC6-CoA. OPC6-CoA + Acetyl-CoA <=> CoA + 3-Oxo-OPC8-CoA (R07891, EC 2.3.1.16). Catalysed by acetyl-CoA acyltransferase: MAV_0604, MAV_0615, MAV_1863, MAV_2127, MAV_5069, MAV_0909, MAV_1276, MAV_3681, MAV_4185.
OPC6-CoA <=> trans-2-Enoyl-OPC6-CoA. OPC6-CoA + FAD <=> trans-2-Enoyl-OPC6-CoA + FADH2 (R07892, EC 1.3.3.6). Catalysed by acyl-CoA oxidase: MAV_2078.
3-Oxo-OPC6-CoA <=> OPC4-CoA. OPC4-CoA + Acetyl-CoA <=> CoA + 3-Oxo-OPC6-CoA (R07895, EC 2.3.1.16). Catalysed by acetyl-CoA acyltransferase: MAV_0604, MAV_0615, MAV_1863, MAV_2127, MAV_5069, MAV_0909, MAV_1276, MAV_3681, MAV_4185.
OPC4-CoA <=> trans-2-Enoyl-OPC4-CoA. OPC4-CoA + FAD <=> trans-2-Enoyl-OPC4-CoA + FADH2 (R07896, EC 1.3.3.6). Catalysed by acyl-CoA oxidase: MAV_2078.
3-Oxo-OPC4-CoA <=> (+)-7-Isojasmonic acid CoA. (+)-7-Isojasmonic acid CoA + Acetyl-CoA <=> CoA + 3-Oxo-OPC4-CoA (R07899, EC 2.3.1.16). Catalysed by acetyl-CoA acyltransferase: MAV_0604, MAV_0615, MAV_1863, MAV_2127, MAV_5069, MAV_0909, MAV_1276, MAV_3681, MAV_4185.
(2S)-Ethylmalonyl-CoA <=> (2R)-Ethylmalonyl-CoA (R09979, EC 5.1.99.1). Catalysed by methylmalonyl-CoA/ethylmalonyl-CoA epimerase: mce.
2-Oxoglutarate <=> L-Glutamate. L-Glutamate + NADP+ + H2O <=> 2-Oxoglutarate + Ammonia + NADPH + H+ (R00248, EC 1.4.1.13). Catalysed by glutamate synthase (NADPH) large chain: MAV_0166; glutamate synthase (NADPH) small chain: gltD (MAV_0167).
D-Erythrose 4-phosphate + Glycerone phosphate <=> Sedoheptulose 1,7-bisphosphate. Sedoheptulose 1,7-bisphosphate <=> Glycerone phosphate + D-Erythrose 4-phosphate (R01829, EC 4.1.2.13). Catalysed by fructose-bisphosphate aldolase, class I: MAV_5271.
5'-Methylthioadenosine <=> S-Methyl-5-thio-D-ribose 1-phosphate. 5'-Methylthioadenosine + Orthophosphate <=> Adenine + S-Methyl-5-thio-D-ribose 1-phosphate (R01402, EC 2.4.2.28). Catalysed by 5'-methylthioadenosine phosphorylase: mtaP (MAV_4610); purine-nucleoside/S-methyl-5'-thioadenosine phosphorylase / adenosine deaminase: MAV_2341.
Cobalt-sirohydrochlorin <=> Cobalt-factor III. Cobalt-sirohydrochlorin + S-Adenosyl-L-methionine <=> Cobalt-factor III + S-Adenosyl-L-homocysteine (R05808, EC 2.1.1.151). Catalysed by precorrin-2 C20-methyltransferase / precorrin-3B C17-methyltransferase: MAV_2430.
Cobalt-precorrin 4 <=> Cobalt-precorrin 5A. Cobalt-precorrin 4 + S-Adenosyl-L-methionine <=> Cobalt-precorrin 5A + S-Adenosyl-L-homocysteine (R05810, EC 2.1.1.271). Catalysed by precorrin-4/cobalt-precorrin-4 C11-methyltransferase: cobM.
Cobalt-precorrin 6 <=> Cobalt-dihydro-precorrin 6. Cobalt-precorrin 6 + NADH + H+ <=> Cobalt-dihydro-precorrin 6 + NAD+ (R05812, EC 1.3.1.106). Catalysed by precorrin-6A/cobalt-precorrin-6A reductase: cobK.
Cobalt-dihydro-precorrin 6 <=> Cobalt-precorrin 7. Cobalt-dihydro-precorrin 6 + S-Adenosyl-L-methionine <=> Cobalt-precorrin 7 + S-Adenosyl-L-homocysteine + CO2 (R07774, EC 2.1.1.196). Catalysed by precorrin-6B C5,15-methyltransferase / cobalt-precorrin-6B C5,C15-methyltransferase: cobL.
